Glycolysis/Gluconeogenesis in Synechocystis sp. PCC 6803
Subsystem of ModelinRefCondition (SystemsBioinformatics/cbmpy), a genome-scale metabolic model of Synechocystis sp. PCC 6803. It holds 28 reactions and 25 genes.

1. Phosphofructokinase (2) (PFK_2), EC 2.7.1.11
   ATP + D-Tagatose 6-phosphate → ADP + H+ + D-Tagatose 1,6-biphosphate  (cytosol)
   Genes: sll1196

2. Glucokinase (GLUK_syn), EC 2.7.1.1
   ATP + D-Glucose → ADP + H+ + D-Glucose 6-phosphate  (cytosol)
   Genes: sll0593

3. Glucose-6-phosphate isomerase (2) (PGI2), EC 5.3.1.9
   D-Glucose 6-phosphate ⇌ D-Fructose 6-phosphate  (cytosol)
   Genes: slr1349

4. Phosphofructokinase (PFK), EC 2.7.1.11
   ATP + D-Fructose 6-phosphate → ADP + H+ + D-Fructose 1,6-bisphosphate  (cytosol)
   Genes: (sll0745) or (sll1196)

5. fructose-bisphosphatase (FBP), EC 3.1.3.11
   H2O + D-Fructose 1,6-bisphosphate → Phosphate + D-Fructose 6-phosphate  (cytosol)
   Genes: slr0952 or slr2094

6. Glucose-6-phosphate isomerase (PGI), EC 5.3.1.9
   D-Glucose 6-phosphate ⇌ D-Fructose 6-phosphate  (cytosol)
   Genes: slr1349

7. fructose-bisphosphate aldolase (FBA), EC 4.1.2.13
   D-Fructose 1,6-bisphosphate ⇌ Glyceraldehyde 3-phosphate + Dihydroxyacetone phosphate  (cytosol)
   Genes: (slr0943) or (sll0018)

8. Sedoheptulose 1,7-bisphosphate D-glyceraldehyde-3-phosphate-lyase (FBA3), EC 4.1.2, 4.1.2.13
   Sedoheptulose 1,7-bisphosphate ⇌ D-Erythrose 4-phosphate + Dihydroxyacetone phosphate  (cytosol)
   Genes: (slr0943) or (sll0018)

9. triose-phosphate isomerase (TPI), EC 5.3.1.1
   Dihydroxyacetone phosphate ⇌ Glyceraldehyde 3-phosphate  (cytosol)
   Genes: slr0783

10. glyceraldehyde-3-phosphate dehydrogenase (GAPDi), EC 1.2.1.12
   NAD+ + Phosphate + Glyceraldehyde 3-phosphate → H+ + NADH + 3-Phospho-D-glyceroyl phosphate  (cytosol)
   Genes: slr0884

11. phosphoglycerate kinase (PGK), EC 2.7.2.3
   ATP + 3-Phospho-D-glycerate ⇌ ADP + 3-Phospho-D-glyceroyl phosphate  (cytosol)
   Genes: slr0394

12. Diphosphoglyceromutase (DPGM), EC 5.4.2.4
   3-Phospho-D-glyceroyl phosphate ⇌ H+ + 2,3-Disphospho-D-glycerate  (cytosol)
   Genes: slr1945

13. enolase (ENO), EC 4.2.1.11
   D-Glycerate 2-phosphate ⇌ H2O + Phosphoenolpyruvate  (cytosol)
   Genes: slr0752

14. pyruvate kinase(5) (PYK5), EC 2.7.1.40
   H+ + Phosphoenolpyruvate + IDP → Pyruvate + ITP  (cytosol)
   Genes: sll0587 or sll1275

15. pyruvate dehydrogenase (lipoamide) (PDHa), EC 1.2.4.1
   H+ + Pyruvate + Lipoamide → CO2 + S-Acetyldihydrolipoamide  (cytosol)
   Genes: sll1721

16. pyruvate dehydrogenase (dihydrolipoamide) reversible (PDHbr), EC 2.3.1.12
   CoA + S-Acetyldihydrolipoamide ⇌ Acetyl-CoA + Dihydrolipoamide  (cytosol)
   Genes: sll1841

17. Pyruvate dehydrogenase (dihydrolipoamide dehydrogenase) reversible (PDHcr), EC 1.8.1.4
   NAD+ + Dihydrolipoamide ⇌ H+ + NADH + Lipoamide  (cytosol)
   Genes: slr1096

18. pyruvate kinase(4) (PYK4), EC 2.7.1.40
   H+ + CDP + Phosphoenolpyruvate → Pyruvate + CTP  (cytosol)
   Genes: sll0587 or sll1275

19. pyruvate kinase(2) (PYK2), EC 2.7.1.40
   H+ + Phosphoenolpyruvate + UDP → Pyruvate + UTP  (cytosol)
   Genes: sll0587 or sll1275

20. pyruvate kinase (PYK), EC 2.7.1.40
   ADP + H+ + Phosphoenolpyruvate → ATP + Pyruvate  (cytosol)
   Genes: sll0587 or sll1275

21. pyruvate kinase(3) (PYK3), EC 2.7.1.40
   H+ + GDP + Phosphoenolpyruvate → GTP + Pyruvate  (cytosol)
   Genes: sll0587 or sll1275

22. phosphoglycerate mutase (PGM), EC 5.4.2.1
   D-Glycerate 2-phosphate ⇌ 3-Phospho-D-glycerate  (cytosol)
   Genes: (slr1124) or (slr1945) or (slr0395)

23. hexokinase (D-glucose_ATP) (HEX1), EC 2.7.1.1
   ATP + D-Glucose → ADP + D-Glucose 6-phosphate + H+  (cytosol)
   Genes: sll0593

24. phosphoglucomutase (PGMT), EC 5.4.2.2
   D-Glucose 1-phosphate ⇌ D-Glucose 6-phosphate  (cytosol)
   Genes: sll0726 or sll1758

25. alcohol dehydrogenase (ethanol, NADP) (ALCD2y), EC 1.1.1.2
   NADP+ + Ethanol ⇌ H+ + NADPH + Acetaldehyde  (cytosol)
   Genes: slr0942

26. aldehyde dehydrogenase (acetaldehyde, NAD) (ALDD2xr), EC 1.2.1.3
   NAD+ + H2O + Acetaldehyde ⇌ 2 H+ + NADH + Acetate  (cytosol)
   Genes: slr0091

27. acetyl-CoA synthetase (ACS), EC 6.2.1.1
   ATP + CoA + Acetate → Diphosphate + Acetyl-CoA + AMP  (cytosol)
   Genes: sll0542

28. phosphofructokinase (s7p) (PFK_3), EC 2.7.1.11
   ATP + Sedoheptulose 7-phosphate → ADP + H+ + Sedoheptulose 1,7-bisphosphate  (cytosol)
   Genes: sll1196

Genes: slr0943, sll0018, sll1196, slr1096, sll0593, slr0091, slr0783, slr0752, sll0745, sll0587, sll1275, sll1721, slr1124, slr1945, slr0395, slr0394, slr1349, sll1841, slr0884, slr0952, slr2094, slr0942, sll0726, sll1758, sll0542